A KEGG organism pathway
Organism: Serratia nevei (Prokaryotes > Bacteria > Enterobacteria > Serratia) (part 2 of 2)
The steps and any description are KEGG's general ones. This genome's genes are matched to them by orthology.

Further reactions
- Pyruvate <=> Acetyl-CoA. Acetyl-CoA + Formate <=> CoA + Pyruvate (R00212, EC 2.3.1.54). Catalysed by formate C-acetyltransferase: pflB (OI978_24985).
- Pyruvate + Succinate semialdehyde <=> 2,4-Dihydroxyhept-2-enedioate. Succinate semialdehyde + Pyruvate <=> 2,4-Dihydroxyhept-2-enedioate (R01647, EC 4.1.2.52). Catalysed by 4-hydroxy-2-oxoheptanedioate aldolase: hpaI (OI978_03625).
- Succinate semialdehyde <=> Succinate. Succinate semialdehyde + NAD+ + H2O <=> Succinate + NADH + H+ (R00713, EC 1.2.1.16). Catalysed by succinate-semialdehyde dehydrogenase / glutarate-semialdehyde dehydrogenase: OI978_09505, OI978_11105, gabD, OI978_20635.
- Succinate semialdehyde <=> Succinate. Succinate semialdehyde + NADP+ + H2O <=> Succinate + NADPH + H+ (R00714, EC 1.2.1.16, 1.2.1.79). Catalysed by succinate-semialdehyde dehydrogenase / glutarate-semialdehyde dehydrogenase: OI978_09505, OI978_11105, gabD, OI978_20635.
- (S)-3-Hydroxybutanoyl-CoA <=> Acetoacetyl-CoA. (S)-3-Hydroxybutanoyl-CoA + NADP+ <=> Acetoacetyl-CoA + NADPH + H+ (R01976, EC 1.1.1.157). Catalysed by 3-hydroxybutyryl-CoA dehydrogenase: OI978_03825, OI978_16960, OI978_24490.
- L-Glutamate <=> L-Glutamine. 2 L-Glutamate + NADP+ <=> L-Glutamine + 2-Oxoglutarate + NADPH + H+ (R00114, EC 1.4.1.13). Catalysed by glutamate synthase (NADPH) large chain: gltB; glutamate synthase (NADPH) small chain: OI978_09305.
- L-Glutamate <=> 2-Oxoglutarate. L-Glutamate + NAD+ + H2O <=> 2-Oxoglutarate + Ammonia + NADH + H+ (R00243, EC 1.4.1.3). Catalysed by glutamate dehydrogenase (NAD(P)+): OI978_20385.
- 2-Oxoglutarate <=> Succinyl-CoA. 2-Oxoglutarate + CoA + NAD+ <=> Succinyl-CoA + CO2 + NADH + H+ (R08549, EC 1.2.1.105). Catalysed by 2-oxoglutarate dehydrogenase E1 component: sucA (OI978_00330); dihydrolipoyl dehydrogenase: OI978_07220, lpdA; 2-oxoglutarate dehydrogenase E2 component (dihydrolipoamide succinyltransferase): odhB (OI978_00325).
- 4-Aminobutanoate <=> Succinate semialdehyde. 4-Aminobutanoate + 2-Oxoglutarate <=> Succinate semialdehyde + L-Glutamate (R01648, EC 2.6.1.19). Catalysed by 4-aminobutyrate aminotransferase: OI978_09500; 4-aminobutyrate aminotransferase / (S)-3-amino-2-methylpropionate transaminase / 5-aminovalerate transaminase: OI978_00910.
- L-Glutamate <=> L-Glutamyl-tRNA(Glu). tRNA(Glu) + L-Glutamate + ATP <=> L-Glutamyl-tRNA(Glu) + Diphosphate + AMP (R05578, EC 6.1.1.17). Catalysed by glutamyl-tRNA synthetase: gltX (OI978_14700).
- L-Glutamyl-tRNA(Glu) <=> (S)-4-Amino-5-oxopentanoate. L-Glutamyl-tRNA(Glu) + NADPH + H+ <=> (S)-4-Amino-5-oxopentanoate + tRNA(Glu) + NADP+ (R04109, EC 1.2.1.70). Catalysed by glutamyl-tRNA reductase: hemA (OI978_23215).
- (S)-4-Amino-5-oxopentanoate <=> 5-Aminolevulinate. 5-Aminolevulinate <=> (S)-4-Amino-5-oxopentanoate (R02272, EC 5.4.3.8). Catalysed by glutamate-1-semialdehyde 2,1-aminomutase: hemL (OI978_02840).
- 5-Aminolevulinate <=> Porphobilinogen. 2 5-Aminolevulinate <=> Porphobilinogen + 2 H2O (R00036, EC 4.2.1.24). Catalysed by porphobilinogen synthase: hemB (OI978_05325).
- Porphobilinogen <=> Hydroxymethylbilane. 4 Porphobilinogen + H2O <=> Hydroxymethylbilane + 4 Ammonia (R00084, EC 2.5.1.61). Catalysed by hydroxymethylbilane synthase: hemC (OI978_05685).
- Hydroxymethylbilane <=> Uroporphyrinogen III. Hydroxymethylbilane <=> Uroporphyrinogen III + H2O (R03165, EC 4.2.1.75). Catalysed by uroporphyrinogen-III synthase: hemD (OI978_05690).
- Uroporphyrinogen III <=> Precorrin 2. 2 S-Adenosyl-L-methionine + Uroporphyrinogen III <=> 2 S-Adenosyl-L-homocysteine + Precorrin 2 (R03194, EC 2.1.1.107). Catalysed by uroporphyrin-III C-methyltransferase / precorrin-2 dehydrogenase / sirohydrochlorin ferrochelatase: cysG (OI978_02665), cysG (OI978_08050); uroporphyrin-III C-methyltransferase: hemX (OI978_05695).
- Precorrin 2 <=> Sirohydrochlorin. Precorrin 2 + NAD+ <=> Sirohydrochlorin + NADH + H+ (R03947, EC 1.3.1.76). Catalysed by uroporphyrin-III C-methyltransferase / precorrin-2 dehydrogenase / sirohydrochlorin ferrochelatase: cysG.
- Isocitrate <=> Glyoxylate. Isocitrate <=> Succinate + Glyoxylate (R00479, EC 4.1.3.1). Catalysed by isocitrate/methylisocitrate lyase: aceA.
- 3-Phospho-D-glycerate <=> 3-Phosphonooxypyruvate. 3-Phospho-D-glycerate + NAD+ <=> 3-Phosphonooxypyruvate + NADH + H+ (R01513, EC 1.1.1.95). Catalysed by D-3-phosphoglycerate dehydrogenase / 2-oxoglutarate reductase: serA (OI978_11220).
- Glycerone phosphate <=> Methylglyoxal. Glycerone phosphate <=> Methylglyoxal + Orthophosphate (R01016, EC 4.2.3.3). Catalysed by methylglyoxal synthase: OI978_24685.
- D-Ribose 5-phosphate <=> 5-Phospho-alpha-D-ribose 1-diphosphate. ATP + D-Ribose 5-phosphate <=> AMP + 5-Phospho-alpha-D-ribose 1-diphosphate (R01049, EC 2.7.6.1). Catalysed by ribose-phosphate pyrophosphokinase: prs (OI978_23235).
- L-Lysine <=> N6-Hydroxy-L-lysine. L-Lysine + Oxygen + NADPH + H+ <=> N6-Hydroxy-L-lysine + NADP+ + H2O (R00448, EC 1.14.13.59). Catalysed by lysine N6-hydroxylase: OI978_10090.
- L-Serine <=> O-Acetyl-L-serine. L-Serine + Acetyl-CoA <=> O-Acetyl-L-serine + CoA (R00586, EC 2.3.1.30). Catalysed by serine O-acetyltransferase: cysE (OI978_07010).
- Hydrogen sulfide + O-Acetyl-L-serine <=> Acetate + L-Cysteine. O-Acetyl-L-serine + Hydrogen sulfide <=> L-Cysteine + Acetate (R00897, EC 2.5.1.47). Catalysed by cysteine synthase: OI978_01465, cysK (OI978_14585).
- L-Serine <=> 5,10-Methylenetetrahydromethanopterin. L-Serine + 5,6,7,8-Tetrahydromethanopterin <=> 5,10-Methylenetetrahydromethanopterin + Glycine + H2O (R09099, EC 2.1.2.1). Catalysed by glycine hydroxymethyltransferase: OI978_13475.
- 2-Phospho-D-glycerate <=> 3-Phospho-D-glycerate (R01518, EC 5.4.2.11, 5.4.2.12). Catalysed by 2,3-bisphosphoglycerate-dependent phosphoglycerate mutase: gpmA (OI978_00170); 2,3-bisphosphoglycerate-independent phosphoglycerate mutase: gpmM (OI978_06985); 2,3-bisphosphoglycerate-dependent phosphoglycerate mutase: gpmB (OI978_03350).
- alpha-D-Glucose 6-phosphate <=> beta-D-Fructose 6-phosphate (R02740, EC 5.3.1.9). Catalysed by glucose-6-phosphate isomerase: pgi.
- 4-Hydroxybenzoate <=> Phenol. 4-Hydroxybenzoate <=> Phenol + CO2 (R01238, EC 4.1.1.61). Catalysed by flavin prenyltransferase: OI978_15235.
- Formate <=> CO2. Formate + NAD+ <=> H+ + CO2 + NADH (R00519, EC 1.17.1.9). Catalysed by formate dehydrogenase major subunit: fdnG (OI978_06225); formate dehydrogenase iron-sulfur subunit: fdxH (OI978_06220); formate dehydrogenase subunit gamma: fdoI (OI978_06215).
- S-(Hydroxymethyl)glutathione <=> S-Formylglutathione. S-(Hydroxymethyl)glutathione + NAD+ <=> S-Formylglutathione + NADH + H+ (R06983, EC 1.1.1.284). Catalysed by S-(hydroxymethyl)glutathione dehydrogenase / alcohol dehydrogenase: OI978_26050.
- S-Formylglutathione <=> Formate. S-Formylglutathione + H2O <=> Formate + Glutathione (R00527, EC 3.1.2.12). Catalysed by S-formylglutathione hydrolase: fghA (OI978_26055).
- D-Gluconic acid <=> 6-Phospho-D-gluconate. ATP + D-Gluconic acid <=> ADP + 6-Phospho-D-gluconate (R01737, EC 2.7.1.12). Catalysed by gluconokinase: gntK (OI978_07795), gntK (OI978_08575).
- D-Gluconic acid <=> 2-Keto-D-gluconic acid. D-Gluconic acid + NADP+ <=> 2-Keto-D-gluconic acid + NADPH + H+ (R01739, EC 1.1.1.215). Catalysed by glyoxylate/hydroxypyruvate/2-ketogluconate reductase: ghrB.
- D-Gluconic acid <=> 2-Keto-D-gluconic acid. D-Gluconic acid + FAD <=> 2-Keto-D-gluconic acid + FADH2 (R01741, EC 1.1.99.3). Catalysed by gluconate 2-dehydrogenase alpha chain: OI978_22460; gluconate 2-dehydrogenase gamma chain: OI978_22465.
- L-Aspartate 4-semialdehyde <=> (2S,4S)-4-Hydroxy-2,3,4,5-tetrahydrodipicolinate. L-Aspartate 4-semialdehyde + Pyruvate <=> (2S,4S)-4-Hydroxy-2,3,4,5-tetrahydrodipicolinate + H2O (R10147, EC 4.3.3.7). Catalysed by 4-hydroxy-tetrahydrodipicolinate synthase: dapA (OI978_14300), dapA (OI978_19245).
- L-2,4-Diaminobutanoate <=> 1,3-Diaminopropane. L-2,4-Diaminobutanoate <=> 1,3-Diaminopropane + CO2 (R07650, EC 4.1.1.86). Catalysed by L-2,4-diaminobutyrate decarboxylase: OI978_20130.
- 2-Oxohept-3-enedioate <=> 2,4-Dihydroxyhept-2-enedioate. 2-Oxohept-3-enedioate + H2O <=> 2,4-Dihydroxyhept-2-enedioate (R04132, EC 4.2.1.-). Catalysed by 2-oxo-hept-3-ene-1,7-dioate hydratase: hpaH (OI978_03630).
- 3-Hydroxypimeloyl-CoA <=> 3-Oxopimeloyl-CoA. 3-Hydroxypimeloyl-CoA + NAD+ <=> 3-Oxopimeloyl-CoA + NADH + H+ (R05305, EC 1.1.1.35). Catalysed by 3-hydroxyacyl-CoA dehydrogenase / enoyl-CoA hydratase / 3-hydroxybutyryl-CoA epimerase: fadJ; 3-hydroxyacyl-CoA dehydrogenase / enoyl-CoA hydratase / 3-hydroxybutyryl-CoA epimerase / enoyl-CoA isomerase: fadB.
- 3-Oxopimeloyl-CoA <=> Glutaryl-CoA. 3-Oxopimeloyl-CoA + CoA <=> Glutaryl-CoA + Acetyl-CoA (R05586, EC 2.3.1.16). Catalysed by acetyl-CoA acyltransferase: fadA, fadI.
- Ammonia <=> L-Glutamine. ATP + L-Glutamate + Ammonia <=> ADP + Orthophosphate + L-Glutamine (R00253, EC 6.3.1.2). Catalysed by glutamine synthetase: glnA (OI978_06750).
- (S)-Ureidoglycolate <=> Oxalureate. (S)-Ureidoglycolate + NAD+ <=> Oxalureate + NADH + H+ (R02935, EC 1.1.1.350). Catalysed by ureidoglycolate dehydrogenase (NAD+): allD (OI978_01085).
- (S)-Ureidoglycolate <=> Oxalureate. (S)-Ureidoglycolate + NADP+ <=> Oxalureate + NADPH + H+ (R02936, EC 1.1.1.154). Catalysed by ureidoglycolate dehydrogenase (NAD+): allD.
- Allantoate <=> (S)-Ureidoglycine. Allantoate + H2O <=> (S)-Ureidoglycine + Ammonia + CO2 (R02423, EC 3.5.3.9). Catalysed by allantoate deiminase: allC (OI978_01090), hpxK (OI978_02265).
- (S)-Ureidoglycine <=> (S)-Ureidoglycolate. (S)-Ureidoglycine + H2O <=> (S)-Ureidoglycolate + Ammonia (R05554, EC 3.5.3.26). Catalysed by (S)-ureidoglycine aminohydrolase: allE (OI978_01100).
- 3'-Phosphoadenylyl sulfate <=> Adenylyl sulfate. 3'-Phosphoadenylyl sulfate + H2O <=> Adenylyl sulfate + Orthophosphate (R00508, EC 3.1.3.7). Catalysed by 3'(2'), 5'-bisphosphate nucleotidase: cysQ (OI978_04625).
- O-Succinyl-L-homoserine + Hydrogen sulfide <=> L-Homocysteine + Succinate (R01288, EC 2.5.1.48). Catalysed by cystathionine gamma-synthase: metB (OI978_07165).
- Hydrogen sulfide <=> Polysulfide. n Hydrogen sulfide + n Quinone <=> Polysulfide + n Hydroquinone (R10152, EC 1.8.5.4). Catalysed by sulfide:quinone oxidoreductase: OI978_20030.
- Thiosulfate <=> Sulfite. Thiosulfate + Cyanide ion <=> Sulfite + Thiocyanate (R01931, EC 2.8.1.1). Catalysed by thiosulfate/3-mercaptopyruvate sulfurtransferase: sseA (OI978_26730); thiosulfate sulfurtransferase: glpE (OI978_07860).
- Thiosulfate <=> Tetrathionate. Tetrathionate + 2 e- <=> 2 Thiosulfate (R10150). Catalysed by tetrathionate reductase subunit A: ttrA (OI978_15750); tetrathionate reductase subunit B: ttrB (OI978_15740); tetrathionate reductase subunit C: ttrC (OI978_15745).
- Carbamoyl phosphate <=> Ammonia + CO2. ATP + Ammonia + HCO3- <=> ADP + Carbamoyl phosphate + H2O (R00150, EC 2.7.2.2). Catalysed by carbamate kinase: OI978_01065.
- D-Glucose 1-phosphate <=> UDP-glucose. UTP + D-Glucose 1-phosphate <=> Diphosphate + UDP-glucose (R00289, EC 2.7.7.9). Catalysed by UTP--glucose-1-phosphate uridylyltransferase: galU (OI978_18955), OI978_25920, galU (OI978_25925).
- UDP-glucose <=> UDP-glucuronate. UDP-glucose + H2O + 2 NAD+ <=> UDP-glucuronate + 2 NADH + 2 H+ (R00286, EC 1.1.1.22). Catalysed by UDPglucose 6-dehydrogenase: OI978_18960.
- O-Phospho-L-serine <=> L-Serine. O-Phospho-L-serine + H2O <=> L-Serine + Orthophosphate (R00582, EC 3.1.3.3). Catalysed by phosphoserine phosphatase: serB (OI978_03415).
- (R)-Lactate <=> Pyruvate. (R)-Lactate + NAD+ <=> Pyruvate + NADH + H+ (R00704, EC 1.1.1.28). Catalysed by D-lactate dehydrogenase (quinone): dld (OI978_27020); D-lactate dehydrogenase: OI978_21350.
- Ethanol <=> Acetaldehyde. Ethanol + NADP+ <=> Acetaldehyde + NADPH + H+ (R00746, EC 1.1.1.2). Catalysed by alcohol dehydrogenase (NADP+): OI978_08820.
- Ethanol <=> Acetaldehyde. Ethanol + NAD+ <=> Acetaldehyde + NADH + H+ (R00754, EC 1.1.1.1). Catalysed by S-(hydroxymethyl)glutathione dehydrogenase / alcohol dehydrogenase: OI978_26050; acetaldehyde dehydrogenase / alcohol dehydrogenase: adhE; alcohol dehydrogenase, propanol-preferring: adhP (OI978_20050).
- D-Fructose 1-phosphate <=> Glycerone phosphate. D-Fructose 1-phosphate <=> Glycerone phosphate + D-Glyceraldehyde (R02568, EC 4.1.2.13). Catalysed by fructose-bisphosphate aldolase, class II: fbaA; fructose-bisphosphate aldolase, class I: fbaB.
- D-Glucose 1-phosphate <=> alpha-D-Glucose. D-Glucose 1-phosphate + H2O <=> alpha-D-Glucose + Orthophosphate (R00947, EC 3.1.3.10). Catalysed by glucose-1-phosphatase: agp (OI978_16435); glucose-1-phosphatase: yihX (OI978_06760).
- alpha-D-Glucose <=> beta-D-Glucose (R01602, EC 5.1.3.3). Catalysed by aldose 1-epimerase: galM (OI978_00160).
- beta-D-Glucose <=> beta-D-Glucose 6-phosphate. ATP + beta-D-Glucose <=> ADP + beta-D-Glucose 6-phosphate (R01600, EC 2.7.1.2). Catalysed by glucokinase: glk (OI978_14790).
- alpha-D-Glucose <=> alpha-D-Glucose 6-phosphate. ATP + alpha-D-Glucose <=> ADP + alpha-D-Glucose 6-phosphate (R01786, EC 2.7.1.2). Catalysed by glucokinase: glk.
- D-Glucose 1-phosphate <=> alpha-D-Glucose 6-phosphate (R00959, EC 5.4.2.2). Catalysed by phosphoglucomutase: pgm (OI978_00460).
- Butanal <=> Butanoyl-CoA. Butanal + CoA + NAD+ <=> Butanoyl-CoA + NADH + H+ (R01172, EC 1.2.1.10). Catalysed by acetaldehyde dehydrogenase / alcohol dehydrogenase: adhE.
- Butanoyl-CoA <=> Crotonoyl-CoA. Butanoyl-CoA + NAD+ <=> Crotonoyl-CoA + NADH + H+ (R01171, EC 1.3.1.44). Catalysed by enoyl-[acyl-carrier protein] reductase / trans-2-enoyl-CoA reductase (NAD+): OI978_23450.
- myo-Inositol <=> 2,4,6/3,5-Pentahydroxycyclohexanone. myo-Inositol + NAD+ <=> 2,4,6/3,5-Pentahydroxycyclohexanone + NADH + H+ (R01183, EC 1.1.1.18). Catalysed by myo-inositol 2-dehydrogenase / D-chiro-inositol 1-dehydrogenase: OI978_07710.
- 2,4,6/3,5-Pentahydroxycyclohexanone <=> 3D-3,5/4-Trihydroxycyclohexane-1,2-dione. 2,4,6/3,5-Pentahydroxycyclohexanone <=> 3D-3,5/4-Trihydroxycyclohexane-1,2-dione + H2O (R02782, EC 4.2.1.44). Catalysed by inosose dehydratase: iolE (OI978_07720).
- 3D-3,5/4-Trihydroxycyclohexane-1,2-dione <=> 5-Deoxy-D-glucuronate. 3D-3,5/4-Trihydroxycyclohexane-1,2-dione + H2O <=> 5-Deoxy-D-glucuronate (R08603, EC 3.7.1.22). Catalysed by 3D-(3,5/4)-trihydroxycyclohexane-1,2-dione acylhydrolase (decyclizing): iolD (OI978_07705).
- 5-Deoxy-D-glucuronate <=> 2-Deoxy-5-keto-D-gluconic acid (R08503, EC 5.3.1.30). Catalysed by 5-deoxy-glucuronate isomerase: iolB (OI978_07680).
- 2-Deoxy-5-keto-D-gluconic acid <=> 2-Deoxy-5-keto-D-gluconic acid 6-phosphate. 2-Deoxy-5-keto-D-gluconic acid + ATP <=> 2-Deoxy-5-keto-D-gluconic acid 6-phosphate + ADP (R05661, EC 2.7.1.92). Catalysed by 5-dehydro-2-deoxygluconokinase: iolC (OI978_07700).
- Benzoyl phosphate <=> Benzoate. Benzoyl phosphate + H2O <=> Benzoate + Orthophosphate (R01421, EC 3.6.1.7). Catalysed by acylphosphatase: yccX (OI978_24660).
- D-Glucuronate <=> D-Fructuronate (R01482, EC 5.3.1.12). Catalysed by glucuronate isomerase: uxaC.
- Pyridoxamine <=> Pyridoxal. Pyridoxamine + H2O + Oxygen <=> Pyridoxal + Ammonia + Hydrogen peroxide (R01710, EC 1.4.3.5). Catalysed by pyridoxamine 5'-phosphate oxidase: pdxH (OI978_19225).
- Pyridoxine <=> Pyridoxal. Pyridoxine + Oxygen <=> Pyridoxal + Hydrogen peroxide (R01711, EC 1.4.3.5). Catalysed by pyridoxamine 5'-phosphate oxidase: pdxH.
- L-Homoserine <=> O-Phospho-L-homoserine. ATP + L-Homoserine <=> ADP + O-Phospho-L-homoserine (R01771, EC 2.7.1.39). Catalysed by homoserine kinase: thrB (OI978_03315).
- O-Phospho-L-homoserine <=> L-Threonine. O-Phospho-L-homoserine + H2O <=> L-Threonine + Orthophosphate (R01466, EC 4.2.3.1). Catalysed by threonine synthase: thrC (OI978_03310).
- L-Threonine <=> Glycine. L-Threonine <=> Glycine + Acetaldehyde (R00751, EC 4.1.2.48). Catalysed by threonine aldolase: ltaE (OI978_25330).
- L-Homoserine <=> L-Aspartate 4-semialdehyde. L-Homoserine + NAD+ <=> L-Aspartate 4-semialdehyde + NADH + H+ (R01773, EC 1.1.1.3). Catalysed by bifunctional aspartokinase / homoserine dehydrogenase 1: thrA; bifunctional aspartokinase / homoserine dehydrogenase 2: OI978_07170.
- L-Homoserine <=> L-Aspartate 4-semialdehyde. L-Homoserine + NADP+ <=> L-Aspartate 4-semialdehyde + NADPH + H+ (R01775, EC 1.1.1.3). Catalysed by bifunctional aspartokinase / homoserine dehydrogenase 1: thrA; bifunctional aspartokinase / homoserine dehydrogenase 2: OI978_07170.
- L-Homoserine <=> O-Succinyl-L-homoserine. Succinyl-CoA + L-Homoserine <=> CoA + O-Succinyl-L-homoserine (R01777, EC 2.3.1.46). Catalysed by homoserine O-succinyltransferase/O-acetyltransferase: metA (OI978_08540).
- D-Mannonate <=> D-Fructuronate. D-Mannonate + NAD+ <=> D-Fructuronate + NADH + H+ (R02454, EC 1.1.1.57). Catalysed by fructuronate reductase: OI978_15855.
- Trimethylamine N-oxide <=> Trimethylamine. Trimethylamine + 2 Ferricytochrome c + H2O <=> Trimethylamine N-oxide + 2 Ferrocytochrome c + 2 H+ (R02560, EC 1.7.2.3). Catalysed by trimethylamine-N-oxide reductase (cytochrome c): torA (OI978_15885).
- 4-Hydroxyphenylacetate <=> 3,4-Dihydroxyphenylacetate. 4-Hydroxyphenylacetate + Oxygen + NADH + H+ <=> 3,4-Dihydroxyphenylacetate + NAD+ + H2O (R02698, EC 1.14.14.9). Catalysed by 4-hydroxyphenylacetate 3-monooxygenase: hpaB (OI978_03610); flavin reductase (NADH): hpaC (OI978_03605).
- N-Succinyl-LL-2,6-diaminoheptanedioate <=> LL-2,6-Diaminoheptanedioate. N-Succinyl-LL-2,6-diaminoheptanedioate + H2O <=> Succinate + LL-2,6-Diaminoheptanedioate (R02734, EC 3.5.1.18). Catalysed by succinyl-diaminopimelate desuccinylase: dapE (OI978_14340).
- LL-2,6-Diaminoheptanedioate <=> meso-2,6-Diaminoheptanedioate (R02735, EC 5.1.1.7). Catalysed by diaminopimelate epimerase: dapF (OI978_05665).
- meso-2,6-Diaminoheptanedioate <=> L-Lysine. meso-2,6-Diaminoheptanedioate <=> L-Lysine + CO2 (R00451, EC 4.1.1.20). Catalysed by diaminopimelate decarboxylase: lysA (OI978_12200), OI978_23835.
- Oxamate + Carbamoyl phosphate <=> Oxalureate. Carbamoyl phosphate + Oxamate <=> Orthophosphate + Oxalureate (R02937, EC 2.1.3.5). Catalysed by oxamate carbamoyltransferase subunit AllF: fdrA (OI978_01080).
- D-Fructose <=> D-Fructose 1-phosphate. Protein N(pi)-phospho-L-histidine + D-Fructose <=> Protein histidine + D-Fructose 1-phosphate (R03232, EC 2.7.1.202). Catalysed by fructose PTS system EIIBC or EIIC component: fruA (OI978_15910).
- 2-Carboxy-2,5-dihydro-5-oxofuran-2-acetate <=> 2-Oxo-2,3-dihydrofuran-5-acetate. 2-Carboxy-2,5-dihydro-5-oxofuran-2-acetate <=> 2-Oxo-2,3-dihydrofuran-5-acetate + CO2 (R03470, EC 4.1.1.44). Catalysed by 4-carboxymuconolactone decarboxylase: OI978_26550.
- D-Allose <=> D-Allose 6-phosphate. ATP + D-Allose <=> ADP + D-Allose 6-phosphate (R03576, EC 2.7.1.55). Catalysed by allose kinase: alsK (OI978_11370).
- D-Allulose 6-phosphate <=> D-Fructose 6-phosphate (R09031, EC 5.1.3.-). Catalysed by D-allulose-6-phosphate 3-epimerase: alsE (OI978_11365).
- 7-Methyl-3-oxo-6-octenoyl-CoA <=> 5-Methylhex-4-enoyl-CoA + Acetyl-CoA. 7-Methyl-3-oxo-6-octenoyl-CoA + CoA <=> 5-Methylhex-4-enoyl-CoA + Acetyl-CoA (R08091, EC 2.3.1.16). Catalysed by acetyl-CoA acyltransferase: fadA, fadI.
- (2E)-5-Methylhexa-2,4-dienoyl-CoA <=> 3-Hydroxy-5-methylhex-4-enoyl-CoA. (2E)-5-Methylhexa-2,4-dienoyl-CoA + H2O <=> 3-Hydroxy-5-methylhex-4-enoyl-CoA (R08093, EC 4.2.1.17). Catalysed by enoyl-CoA hydratase: OI978_16970; 3-hydroxyacyl-CoA dehydrogenase / enoyl-CoA hydratase / 3-hydroxybutyryl-CoA epimerase: fadJ; 3-hydroxyacyl-CoA dehydrogenase / enoyl-CoA hydratase / 3-hydroxybutyryl-CoA epimerase / enoyl-CoA isomerase: fadB.
- 3-Hydroxy-5-methylhex-4-enoyl-CoA <=> 5-Methyl-3-oxo-4-hexenoyl-CoA. 3-Hydroxy-5-methylhex-4-enoyl-CoA + NAD+ <=> 5-Methyl-3-oxo-4-hexenoyl-CoA + NADH + H+ (R08094, EC 1.1.1.35). Catalysed by 3-hydroxyacyl-CoA dehydrogenase / enoyl-CoA hydratase / 3-hydroxybutyryl-CoA epimerase: fadJ; 3-hydroxyacyl-CoA dehydrogenase / enoyl-CoA hydratase / 3-hydroxybutyryl-CoA epimerase / enoyl-CoA isomerase: fadB.
- 5-Methyl-3-oxo-4-hexenoyl-CoA <=> 3-Methylcrotonyl-CoA. 5-Methyl-3-oxo-4-hexenoyl-CoA + CoA <=> 3-Methylcrotonyl-CoA + Acetyl-CoA (R08095, EC 2.3.1.16). Catalysed by acetyl-CoA acyltransferase: fadA, fadI.
- 2-Aminoethylphosphonate <=> Phosphonoacetaldehyde. 2-Aminoethylphosphonate + Pyruvate <=> Phosphonoacetaldehyde + L-Alanine (R04152, EC 2.6.1.37). Catalysed by 2-aminoethylphosphonate-pyruvate transaminase: phnW (OI978_22535).
- O-Phospho-L-serine <=> 3-Phosphonooxypyruvate. O-Phospho-L-serine + 2-Oxoglutarate <=> 3-Phosphonooxypyruvate + L-Glutamate (R04173, EC 2.6.1.52). Catalysed by phosphoserine aminotransferase: serC (OI978_24965).
- 2,3,4,5-Tetrahydrodipicolinate <=> (2S,4S)-4-Hydroxy-2,3,4,5-tetrahydrodipicolinate. 2,3,4,5-Tetrahydrodipicolinate + NAD+ + H2O <=> (2S,4S)-4-Hydroxy-2,3,4,5-tetrahydrodipicolinate + NADH + H+ (R04198, EC 1.17.1.8). Catalysed by 4-hydroxy-tetrahydrodipicolinate reductase: dapB (OI978_03195).
- 2,3,4,5-Tetrahydrodipicolinate <=> (2S,4S)-4-Hydroxy-2,3,4,5-tetrahydrodipicolinate. 2,3,4,5-Tetrahydrodipicolinate + NADP+ + H2O <=> (2S,4S)-4-Hydroxy-2,3,4,5-tetrahydrodipicolinate + NADPH + H+ (R04199, EC 1.17.1.8). Catalysed by 4-hydroxy-tetrahydrodipicolinate reductase: dapB.
- Protoanemonin <=> cis-Acetylacrylate. Protoanemonin + H2O <=> cis-Acetylacrylate (R05510, EC 3.1.1.45). Catalysed by carboxymethylenebutenolidase: OI978_05385.
- 2,3,4,5-Tetrahydrodipicolinate <=> N-Succinyl-2-L-amino-6-oxoheptanedioate. Succinyl-CoA + 2,3,4,5-Tetrahydrodipicolinate + H2O <=> CoA + N-Succinyl-2-L-amino-6-oxoheptanedioate (R04365, EC 2.3.1.117). Catalysed by 2,3,4,5-tetrahydropyridine-2,6-dicarboxylate N-succinyltransferase: dapD (OI978_12435).
- N-Succinyl-LL-2,6-diaminoheptanedioate <=> N-Succinyl-2-L-amino-6-oxoheptanedioate. N-Succinyl-LL-2,6-diaminoheptanedioate + 2-Oxoglutarate <=> N-Succinyl-2-L-amino-6-oxoheptanedioate + L-Glutamate (R04475, EC 2.6.1.17). Catalysed by acetylornithine/N-succinyldiaminopimelate aminotransferase: OI978_08135.
- cis-4-Carboxymethylenebut-2-en-4-olide <=> 2-Maleylacetate. cis-4-Carboxymethylenebut-2-en-4-olide + H2O <=> 2-Maleylacetate (R03893, EC 3.1.1.45). Catalysed by carboxymethylenebutenolidase: OI978_05385.
- trans-3-Chloro-2-propene-1-ol <=> trans-3-Chloroallyl aldehyde. trans-3-Chloro-2-propene-1-ol + NAD+ <=> trans-3-Chloroallyl aldehyde + NADH + H+ (R05233, EC 1.1.1.1). Catalysed by S-(hydroxymethyl)glutathione dehydrogenase / alcohol dehydrogenase: OI978_26050; acetaldehyde dehydrogenase / alcohol dehydrogenase: adhE; alcohol dehydrogenase, propanol-preferring: adhP.
- cis-3-Chloro-2-propene-1-ol <=> cis-3-Chloroallyl aldehyde. cis-3-Chloro-2-propene-1-ol + NAD+ <=> cis-3-Chloroallyl aldehyde + NADH + H+ (R05234, EC 1.1.1.1). Catalysed by S-(hydroxymethyl)glutathione dehydrogenase / alcohol dehydrogenase: OI978_26050; acetaldehyde dehydrogenase / alcohol dehydrogenase: adhE; alcohol dehydrogenase, propanol-preferring: adhP.
- Phenylacetaldehyde <=> Phenylacetic acid. Phenylacetaldehyde + NAD+ + H2O <=> Phenylacetic acid + NADH + H+ (R02536, EC 1.2.1.39). Catalysed by phenylacetaldehyde dehydrogenase: OI978_01965.
- Benzoylacetyl-CoA <=> Benzoyl-CoA. Benzoylacetyl-CoA + CoA <=> Benzoyl-CoA + Acetyl-CoA (R05506, EC 2.3.1.16). Catalysed by acetyl-CoA acyltransferase: fadA, fadI.
- Phenylpropanoate <=> cis-3-(Carboxy-ethyl)-3,5-cyclo-hexadiene-1,2-diol. Phenylpropanoate + Oxygen + NADH + H+ <=> cis-3-(Carboxy-ethyl)-3,5-cyclo-hexadiene-1,2-diol + NAD+ (R06782, EC 1.14.12.19). Catalysed by 3-phenylpropionate/trans-cinnamate dioxygenase ferredoxin reductase component: OI978_11015.
- cis-2-Chloro-4-carboxymethylenebut-2-en-1,4-olide <=> 2-Chloromaleylacetate. cis-2-Chloro-4-carboxymethylenebut-2-en-1,4-olide + H2O <=> 2-Chloromaleylacetate (R05511, EC 3.1.1.45). Catalysed by carboxymethylenebutenolidase: OI978_05385.
- trans-4-Carboxymethylenebut-2-en-4-olide <=> 2-Maleylacetate. trans-4-Carboxymethylenebut-2-en-4-olide + H2O <=> 2-Maleylacetate (R06838, EC 3.1.1.45). Catalysed by carboxymethylenebutenolidase: OI978_05385.
- Urea-1-carboxylate <=> CO2. Urea-1-carboxylate + H2O <=> 2 CO2 + 2 Ammonia (R00005, EC 3.5.1.54). Catalysed by allophanate hydrolase: atzF (OI978_26795).
- D-Mannonate <=> 2-Dehydro-3-deoxy-D-gluconate. D-Mannonate <=> 2-Dehydro-3-deoxy-D-gluconate + H2O (R05606, EC 4.2.1.8). Catalysed by mannonate dehydratase: uxuA (OI978_15860).
- N-Cyclohexylformamide <=> Cyclohexyl isocyanide. N-Cyclohexylformamide <=> Cyclohexyl isocyanide + H2O (R05771, EC 4.2.1.103). Catalysed by cyclohexyl-isocyanide hydratase: OI978_27125.
- 2,5-Dichloro-carboxymethylenebut-2-en-4-olide <=> 2,5-Dichloro-4-oxohex-2-enedioate. 2,5-Dichloro-carboxymethylenebut-2-en-4-olide + H2O <=> 2,5-Dichloro-4-oxohex-2-enedioate (R06835, EC 3.1.1.45). Catalysed by carboxymethylenebutenolidase: OI978_05385.
- 1-Hydroxymethylnaphthalene <=> 1-Naphthaldehyde. 1-Hydroxymethylnaphthalene + NAD+ <=> 1-Naphthaldehyde + NADH + H+ (R06917, EC 1.1.1.1). Catalysed by S-(hydroxymethyl)glutathione dehydrogenase / alcohol dehydrogenase: OI978_26050; acetaldehyde dehydrogenase / alcohol dehydrogenase: adhE; alcohol dehydrogenase, propanol-preferring: adhP.
- (2-Naphthyl)methanol <=> 2-Naphthaldehyde. (2-Naphthyl)methanol + NAD+ <=> 2-Naphthaldehyde + NADH + H+ (R06927, EC 1.1.1.1). Catalysed by S-(hydroxymethyl)glutathione dehydrogenase / alcohol dehydrogenase: OI978_26050; acetaldehyde dehydrogenase / alcohol dehydrogenase: adhE; alcohol dehydrogenase, propanol-preferring: adhP.
- Thiobenzamide <=> Thiobenzamide S-oxide. Thiobenzamide + Oxygen + NADPH + H+ <=> Thiobenzamide S-oxide + NADP+ + H2O (R07836, EC 1.14.13.-). Catalysed by monooxygenase: OI978_00870.
- Thiobenzamide S-oxide <=> Thiobenzamide S,S-dioxide. Thiobenzamide S-oxide + NADPH + H+ + Oxygen <=> Thiobenzamide S,S-dioxide + NADP+ + H2O (R07837, EC 1.14.13.-). Catalysed by monooxygenase: OI978_00870.
- Trinitrotoluene <=> 4-Hydroxylamino-2,6-dinitrotoluene. Trinitrotoluene + 2 NADPH + 2 H+ <=> 4-Hydroxylamino-2,6-dinitrotoluene + 2 NADP+ + H2O (R08014, EC 1.-.-.-). Catalysed by N-ethylmaleimide reductase: OI978_19140.
- Trinitrotoluene <=> 4-Hydroxylamino-2,6-dinitrotoluene. Trinitrotoluene + 2 NADH + 2 H+ <=> 4-Hydroxylamino-2,6-dinitrotoluene + 2 NAD+ + H2O (R08017, EC 1.-.-.-). Catalysed by N-ethylmaleimide reductase: OI978_19140.
- Trinitrotoluene <=> 2-Hydroxylamino-4,6-dinitrotoluene. Trinitrotoluene + 2 NADH + 2 H+ <=> 2-Hydroxylamino-4,6-dinitrotoluene + 2 NAD+ + H2O (R08042, EC 1.-.-.-). Catalysed by N-ethylmaleimide reductase: OI978_19140.
- 5-Fluoromuconolactone <=> 2-Maleylacetate. 5-Fluoromuconolactone + H2O <=> 2-Maleylacetate + Hydrofluoric acid (R08120, EC 3.1.1.45). Catalysed by carboxymethylenebutenolidase: OI978_05385.
- 4-Fluoromuconolactone <=> 2-Maleylacetate. 4-Fluoromuconolactone + H2O <=> 2-Maleylacetate + Hydrofluoric acid (R08121, EC 3.1.1.45). Catalysed by carboxymethylenebutenolidase: OI978_05385.
- L-Fucono-1,5-lactone <=> L-Fuconate. L-Fucono-1,5-lactone + H2O <=> L-Fuconate (R10689, EC 3.1.1.120). Catalysed by L-fucono-1,5-lactonase: OI978_03575.
- L-Fuconate <=> 2-Dehydro-3-deoxy-L-fuconate. L-Fuconate <=> 2-Dehydro-3-deoxy-L-fuconate + H2O (R03688, EC 4.2.1.68). Catalysed by L-fuconate dehydratase: OI978_03580.
- 2-Dehydro-3-deoxy-L-fuconate <=> 2,4-Diketo-3-deoxy-L-fuconate. 2-Dehydro-3-deoxy-L-fuconate + NAD+ <=> 2,4-Diketo-3-deoxy-L-fuconate + NADH + H+ (R10690, EC 1.1.1.434). Catalysed by 2-dehydro-3-deoxy-L-fuconate 4-dehydrogenase: OI978_03590.
- 2,3,5-Trichlorodienelactone <=> 2,3,5-Trichloromaleylacetate. 2,3,5-Trichlorodienelactone + H2O <=> 2,3,5-Trichloromaleylacetate (R09136, EC 3.1.1.45). Catalysed by carboxymethylenebutenolidase: OI978_05385.
- 3-Chloro-2-methyldienelactone <=> 3-Chloro-2-methylmaleylacetate. 3-Chloro-2-methyldienelactone + H2O <=> 3-Chloro-2-methylmaleylacetate (R09220, EC 3.1.1.45). Catalysed by carboxymethylenebutenolidase: OI978_05385.
- 2-Chloro-5-methyl-cis-dienelactone <=> 2-Chloro-5-methylmaleylacetate. 2-Chloro-5-methyl-cis-dienelactone + H2O <=> 2-Chloro-5-methylmaleylacetate (R09222, EC 3.1.1.45). Catalysed by carboxymethylenebutenolidase: OI978_05385.
- Ethanol <=> Acetaldehyde. Ethanol + Ubiquinone <=> Acetaldehyde + Ubiquinol (R09479, EC 1.1.5.5). Catalysed by alcohol dehydrogenase (quinone), cytochrome c subunit: OI978_22455.
- (R)-Lactate <=> Methylglyoxal. (R)-Lactate <=> Methylglyoxal + H2O (R09796, EC 4.2.1.130). Catalysed by D-lactate dehydratase / protein deglycase: hchA (OI978_16305).
- 1D-chiro-Inositol <=> 1-Keto-D-chiro-inositol. 1D-chiro-Inositol + NAD+ <=> 1-Keto-D-chiro-inositol + NADH + H+ (R09951, EC 1.1.1.369). Catalysed by myo-inositol 2-dehydrogenase / D-chiro-inositol 1-dehydrogenase: OI978_07710.
- Methanesulfonic acid <=> Sulfite. Methanesulfonic acid + Reduced FMN + Oxygen <=> FMN + Sulfite + H2O + Formaldehyde (R10206, EC 1.14.14.34, 1.14.14.5). Catalysed by FMN reductase: ssuE (OI978_24780); alkanesulfonate monooxygenase: ssuD (OI978_24790).
- 2,6-Dihydroxybenzoate <=> Resorcinol. 2,6-Dihydroxybenzoate <=> Resorcinol + CO2 (R11353, EC 4.1.1.103). Catalysed by gamma-resorcylate decarboxylase: OI978_03945.
- beta-L-Fucopyranose <=> L-Fucono-1,5-lactone. beta-L-Fucopyranose + NADP+ <=> L-Fucono-1,5-lactone + NADPH + H+ (R13105, EC 1.1.1.435). Catalysed by L-fucose dehydrogenase: OI978_03570.
- 3,24-Dioxocholest-4-en-26-oyl-CoA <=> 3-Oxochol-4-en-24-oyl-CoA. 3,24-Dioxocholest-4-en-26-oyl-CoA + CoA <=> 3-Oxochol-4-en-24-oyl-CoA + Propanoyl-CoA (R13467, EC 2.3.1.16). Catalysed by acetyl-CoA acyltransferase: fadA, fadI.
- 3,22-Dioxochol-4-en-24-oyl-CoA <=> 3-Oxopregnene-20-carboxyl-CoA. 3,22-Dioxochol-4-en-24-oyl-CoA + CoA <=> 3-Oxopregnene-20-carboxyl-CoA + Acetyl-CoA (R13471, EC 2.3.1.16). Catalysed by acetyl-CoA acyltransferase: fadA, fadI.
- 3-[(3aS,4S,5R,7aS)-5-Hydroxy-7a-methyl-1-oxooctahydro-1H-inden-4-yl]-3-oxopropanoyl-CoA <=> (3aS,4S,5R,7aS)-5-Hydroxy-7a-methyl-1-oxooctahydro-1H-indene-4-carboxyl-CoA + Acetyl-CoA. 3-[(3aS,4S,5R,7aS)-5-Hydroxy-7a-methyl-1-oxooctahydro-1H-inden-4-yl]-3-oxopropanoyl-CoA + CoA <=> (3aS,4S,5R,7aS)-5-Hydroxy-7a-methyl-1-oxooctahydro-1H-indene-4-carboxyl-CoA + Acetyl-CoA (R13479, EC 2.3.1.16). Catalysed by acetyl-CoA acyltransferase: fadA, fadI.
- 9-Carboxy-6-methyl-3,7-dioxononanoyl-CoA <=> 7-Carboxy-4-methyl-5-oxoheptanoyl-CoA. 9-Carboxy-6-methyl-3,7-dioxononanoyl-CoA + CoA <=> 7-Carboxy-4-methyl-5-oxoheptanoyl-CoA + Acetyl-CoA (R13483, EC 2.3.1.16). Catalysed by acetyl-CoA acyltransferase: fadA, fadI.
- Guanidine <=> Carboxyguanidine. ATP + Guanidine + HCO3- <=> ADP + Orthophosphate + Carboxyguanidine (R13626, EC 6.3.4.26). Catalysed by urea/guanidine carboxylase: uca (OI978_26790).

Other genes on the map
- OI978_17275: RbsD/FucU family protein [K02431; EC 5.1.3.29]
- OI978_15890: NapC/NirT family cytochrome c [K03532]
- fdx (OI978_13545): ISC system 2Fe-2S type ferredoxin [K04755]

Name of this pathway: Microbial metabolism in diverse environments - Serratia nevei
KEGG pathway snev01120

Modules complete in this genome
- Pentose phosphate pathway (Pentose phosphate cycle) (M00004)
- Pentose phosphate pathway, oxidative phase, glucose-6P => ribulose-5P (M00006)
- Pentose phosphate pathway, non-oxidative phase, fructose-6P => ribose-5P (M00007)
- Entner-Doudoroff pathway, glucose-6P => glyceraldehyde-3P + pyruvate (M00008)
- Assimilatory sulfate reduction, sulfate => H2S (M00176)
- Homoprotocatechuate degradation, homoprotocatechuate => 2-oxohept-3-enedioate (M00533)
- Dissimilatory nitrate reduction, nitrate => ammonia (M00530)
- Nicotinate degradation, nicotinate => fumarate (M00622)
- Phosphate acetyltransferase-acetate kinase pathway, acetyl-CoA => acetate (M00579)
- CAM (Crassulacean acid metabolism), dark (M00168)
- Phenylacetate degradation, phenylaxetate => acetyl-CoA/succinyl-CoA (M00878)
- Methylcitrate cycle (M00982)

Related pathways
- Glycolysis / Gluconeogenesis; Citrate cycle (TCA cycle); Pentose phosphate pathway; Fructose and mannose metabolism; Ascorbate and aldarate metabolism; Purine metabolism; Glycine, serine and threonine metabolism; Lysine biosynthesis; Lysine degradation; Tyrosine metabolism; Phenylalanine metabolism; Chlorocyclohexane and chlorobenzene degradation; Benzoate degradation; Fluorobenzoate degradation; Phosphonate and phosphinate metabolism; Inositol phosphate metabolism; Pyruvate metabolism; Xylene degradation; Toluene degradation; Chloroalkane and chloroalkene degradation; Naphthalene degradation; Aminobenzoate degradation; Glyoxylate and dicarboxylate metabolism; Nitrotoluene degradation; Methane metabolism; Vitamin B6 metabolism; Nicotinate and nicotinamide metabolism; Atrazine degradation; Pinene, camphor and geraniol degradation; Nitrogen metabolism; Sulfur metabolism; Caprolactam degradation
